One subsystem of CC (cumbof/muODE), a genome-scale metabolic model of an organism or community that the file does not name: 5 reactions and 4 genes.

reaction | equation | compartment | EC | gene rule | PMID
glutamine racemase | L-Glutamine <-> D-Glutamine | cytosol | 5.1.1.10, 5.1.1.1 | CP102277_1_1368 or CP102277_1_2793 or CP102277_1_2870 or CP102277_1_321 | -
serine racemase | L-Serine <-> D-Serine | cytosol | 5.1.1.10, 5.1.1.1 | CP102277_1_1368 or CP102277_1_2793 or CP102277_1_2870 or CP102277_1_321 | -
ornithine racemase | Ornithine <-> D-Ornithine | cytosol | 5.1.1.10, 5.1.1.1 | CP102277_1_1368 or CP102277_1_2793 or CP102277_1_2870 or CP102277_1_321 | -
2-Amino-3-mercaptopropionic acid racemase | L-Cysteine <-> D-Cysteine | cytosol | 5.1.1.10, 5.1.1.1 | CP102277_1_1368 or CP102277_1_2793 or CP102277_1_2870 or CP102277_1_321 | -
amino-acid racemase | L-Amino acid <-> D-Amino acid | cytosol | 5.1.1.10, 5.1.1.1 | CP102277_1_1368 or CP102277_1_2793 or CP102277_1_2870 or CP102277_1_321 | -

Genes: CP102277_1_1368, CP102277_1_2793, CP102277_1_2870, CP102277_1_321

Subsystem: vancomycin resistance II